Pathway: DNA replication - Cutibacterium acnes 6609
KEGG pathway pcn03030
Organism: Cutibacterium acnes 6609 (Prokaryotes > Bacteria > Actinomycetota > Cutibacterium)
Genes are placed on KEGG's reference pathway by orthology. The organism may not use every step.
Class: Genetic Information Processing > Replication and repair

Genes
- TIB1ST10_03720: hypothetical protein [K02342; EC 2.7.7.7]
- TIB1ST10_08880: putative DNA polymerase III epsilon subunit (exonuclease) [K02342; EC 2.7.7.7]
- dnaE (TIB1ST10_05905): DNA polymerase III subunit alpha [K02337; EC 2.7.7.7]
- TIB1ST10_01065: DNA polymerase III, subunit gamma and tau [K02343; EC 2.7.7.7]
- TIB1ST10_01275: DNA polymerase III subunit delta' [K02341; EC 2.7.7.7]
- TIB1ST10_04625: DNA polymerase III, delta subunit [K02340; EC 2.7.7.7]
- TIB1ST10_00010: DNA polymerase III subunit beta [K02338; EC 2.7.7.7]
- TIB1ST10_11440: replicative DNA helicase [K02314; EC 5.6.2.3]
- TIB1ST10_04930: DNA primase [K02316; EC 2.7.7.101]
- TIB1ST10_08420: single-strand binding family protein [K03111]
- TIB1ST10_11365: single-strand binding family protein [K03111]
- TIB1ST10_08890: ribonuclease H [K03469; EC 3.1.26.4]
- rnhB (TIB1ST10_07360): ribonuclease HII [K03470; EC 3.1.26.4]
- TIB1ST10_04000: DNA polymerase I [K02335; EC 2.7.7.7]
- ligA (TIB1ST10_08355): NAD-dependent DNA ligase LigA [K01972; EC 6.5.1.2]
